One subsystem of CoolingWater_MM_SEED_model (rprops/Ramlibacter--CW), a genome-scale metabolic model of an organism or community that the file does not name: 30 reactions and 33 genes.
The model file names no subsystems; reactions are grouped by the subsystem or pathway that their identifiers have in BiGG, VMH, KEGG or MetaCyc, so a group may be only a fragment of its pathway.

1. O acetyl L homoserine acetate lyase L homocysteine forming c1
   H2S2O3 + O-Acetyl-L-homoserine + trdrd → Acetate + H+ + Sulfite + Homocysteine + trdox  (cytosol_1)
   Genes: Ga0182881_110235 or Ga0182881_111442 or Ga0182881_101157

2. 3 sulfolactate bisulfite lyase c1, EC 4.4.1.24
   3-Sulfolactate ⇌ Pyruvate + Sulfite  (cytosol_1)
   Genes: Ga0182881_112910

3. D cysteine sulfide lyase deaminating pyruvate forming c1, EC 4.4.1.15
   H2O + D-Cysteine ⇌ NH3 + Pyruvate + H+ + H2S  (cytosol_1)
   Genes: Ga0182881_111513

4. O4 succinyl L homoserine hydrogen sulfide S 3 amino 3 carboxypropyltransferase c1, EC 2.5.1.-, 2.5.1.48
   H2S + O-Succinyl-L-homoserine → Succinate + Homocysteine  (cytosol_1)
   Genes: Ga0182881_111442 or Ga0182881_110235 or Ga0182881_101157

5. 5 Methyltetrahydrofolate L homocysteine S methyltransferase c1, EC 2.1.1.13
   Homocysteine + 5-Methyltetrahydrofolate ⇌ L-Methionine + Tetrahydrofolate  (cytosol_1)
   Genes: Ga0182881_11068 or Ga0182881_11069

6. S Adenosyl L homocysteine hydrolase c1, EC 3.3.1.1
   H2O + S-Adenosyl-homocysteine ⇌ Homocysteine + Adenosine  (cytosol_1)
   Genes: Ga0182881_113914

7. O acetyl L homoserine hydrogen sulfide S 3 amino 3 carboxypropyltransferase c1, EC 2.5.1.49, 4.2.99.10
   H2S + O-Acetyl-L-homoserine → Acetate + Homocysteine  (cytosol_1)
   Genes: Ga0182881_110235 or Ga0182881_111442 or Ga0182881_101157

8. L Cysteine hydrogen sulfide lyase deaminating pyruvate forming c1, EC 4.1.99.1, 4.4.1.1, 4.4.1.28
   H2O + L-Cysteine → NH3 + Pyruvate + H+ + H2S  (cytosol_1)
   Genes: Ga0182881_11149

9. L Cysteine hydrogen sulfide lyase deaminating pyruvate forming c2, EC 4.1.99.1, 4.4.1.1, 4.4.1.28
   H2O + L-Cysteine → NH3 + Pyruvate + H+ + H2S  (cytosol_2)
   Genes: Ga0182890_11786

10. D cysteine sulfide lyase deaminating pyruvate forming c2, EC 4.4.1.15
   H2O + D-Cysteine ⇌ NH3 + Pyruvate + H+ + H2S  (cytosol_2)
   Genes: Ga0182890_10936

11. 3 Mercaptopyruvate cyanide sulfurtransferase c2, EC 2.8.1.2
   Sulfite + Mercaptopyruvate ⇌ Pyruvate + H2S2O3  (cytosol_2)
   Genes: Ga0182890_106105

12. O acetyl L homoserine acetate lyase L homocysteine forming c2
   H2S2O3 + O-Acetyl-L-homoserine + trdrd → Acetate + H+ + Sulfite + Homocysteine + trdox  (cytosol_2)
   Genes: Ga0182890_106297

13. 5 Methyltetrahydrofolate L homocysteine S methyltransferase c2, EC 2.1.1.13
   Homocysteine + 5-Methyltetrahydrofolate ⇌ L-Methionine + Tetrahydrofolate  (cytosol_2)
   Genes: Ga0182890_11668 or Ga0182890_11666

14. ATP L methionine S adenosyltransferase c2, EC 2.5.1.6
   H2O + ATP + L-Methionine → Phosphate + PPi + S-Adenosyl-L-methionine + H+  (cytosol_2)
   Genes: Ga0182890_107268

15. S Adenosyl L homocysteine hydrolase c2, EC 3.3.1.1
   H2O + S-Adenosyl-homocysteine ⇌ Homocysteine + Adenosine  (cytosol_2)
   Genes: Ga0182890_109212

16. O4 succinyl L homoserine hydrogen sulfide S 3 amino 3 carboxypropyltransferase c2, EC 2.5.1.-, 2.5.1.48
   H2S + O-Succinyl-L-homoserine → Succinate + Homocysteine  (cytosol_2)
   Genes: Ga0182890_106297

17. O acetyl L homoserine hydrogen sulfide S 3 amino 3 carboxypropyltransferase c2, EC 2.5.1.49, 4.2.99.10
   H2S + O-Acetyl-L-homoserine → Acetate + Homocysteine  (cytosol_2)
   Genes: Ga0182890_106297

18. Acetyl CoA L homoserine O acetyltransferase c2, EC 2.3.1.31
   Acetyl-CoA + L-Homoserine → CoA + O-Acetyl-L-homoserine  (cytosol_2)
   Genes: Ga0182890_1092 or Ga0182890_11094

19. 3 Mercaptolactate NAD plus oxidoreductase c2, EC 1.1.1.27
   NAD + 3-Mercaptolactate ⇌ NADH + H+ + Mercaptopyruvate  (cytosol_2)
   Genes: Ga0182890_11548

20. Methylthioadenosine methylthioribohydrolase c3, EC 3.2.2.16, 3.2.2.9
   H2O + 5-Methylthioadenosine ⇌ Adenine + 5-Methylthio-D-ribose  (cytosol_3)
   Genes: Ga0182879_100413 and Ga0182879_100413

21. S Adenosyl L homocysteine homocysteinylribohydrolase c3, EC 3.2.2.9
   H2O + S-Adenosyl-homocysteine ⇌ Adenine + S-Ribosylhomocysteine  (cytosol_3)
   Genes: Ga0182879_100413 and Ga0182879_100413

22. O3 acetyl L serine hydrogen sulfide 2 amino 2 carboxyethyltransferase c3, EC 2.5.1.47, 2.5.1.65
   H2S + O-Acetyl-L-serine → Acetate + L-Cysteine  (cytosol_3)
   Genes: Ga0182879_102951

23. O4 succinyl L homoserine hydrogen sulfide S 3 amino 3 carboxypropyltransferase c3, EC 2.5.1.-, 2.5.1.48
   H2S + O-Succinyl-L-homoserine → Succinate + Homocysteine  (cytosol_3)
   Genes: Ga0182879_110412 or Ga0182879_104950

24. 5 Methyltetrahydrofolate L homocysteine S methyltransferase c3, EC 2.1.1.13
   Homocysteine + 5-Methyltetrahydrofolate ⇌ L-Methionine + Tetrahydrofolate  (cytosol_3)
   Genes: Ga0182879_102724

25. L methionine oxidized thioredoxin S oxidoreductase c3, EC 1.8.4.13, 1.8.4.14
   H2O + L-Methionine + trdox ⇌ L-Methionine S-oxide + trdrd  (cytosol_3)
   Genes: Ga0182879_10898

26. O acetyl L homoserine acetate lyase L homocysteine forming c3
   H2S2O3 + O-Acetyl-L-homoserine + trdrd → Acetate + H+ + Sulfite + Homocysteine + trdox  (cytosol_3)
   Genes: Ga0182879_104950 or Ga0182879_110412

27. 3 sulfolactate bisulfite lyase c3, EC 4.4.1.24
   3-Sulfolactate ⇌ Pyruvate + Sulfite  (cytosol_3)
   Genes: Ga0182879_104714 or Ga0182879_107219

28. S Adenosyl L homocysteine hydrolase c3, EC 3.3.1.1
   H2O + S-Adenosyl-homocysteine ⇌ Homocysteine + Adenosine  (cytosol_3)
   Genes: Ga0182879_103126 or Ga0182879_104311

29. Acetyl CoA L homoserine O acetyltransferase c3, EC 2.3.1.31
   Acetyl-CoA + L-Homoserine → CoA + O-Acetyl-L-homoserine  (cytosol_3)
   Genes: (Ga0182879_101581 or Ga0182879_108811) or Ga0182879_106516

30. O acetyl L homoserine hydrogen sulfide S 3 amino 3 carboxypropyltransferase c3, EC 2.5.1.49, 4.2.99.10
   H2S + O-Acetyl-L-homoserine → Acetate + Homocysteine  (cytosol_3)
   Genes: Ga0182879_110412 or Ga0182879_104950

Subsystem: Cysteine and methionine metabolism